Glutathione metabolism in Limosilactobacillus mucosae
Subsystem of Lactobacillus mucosae CRL573 (Tjmoutinho/Lactobacillus), a genome-scale metabolic model of Limosilactobacillus mucosae. It holds 4 reactions and 7 genes.
The model file names no subsystems; reactions are grouped by the subsystem or pathway that their identifiers have in BiGG, VMH, KEGG or MetaCyc, so a group may be only a fragment of its pathway.

reaction | equation | compartment | EC | gene rule | PMID
L-cysteinylglycine dipeptidase | H2O + Cys-Gly <-> Glycine + L-Cysteine | cytosol | 3.4.11.1, 3.4.11.2, 3.4.11.23 | 97478_._10_._peg_._235 or 97478_._10_._peg_._1613 | -
L-Glutamate:L-cysteine gamma-ligase (ADP-forming) | ATP + L-Glutamate + L-Cysteine -> ADP + Phosphate + H+ + gamma-Glutamylcysteine | cytosol | 6.3.2.2 | 97478_._10_._peg_._1354 or 97478_._10_._peg_._1355 or 97478_._10_._peg_._1478 or 97478_._10_._peg_._245 | -
Thiosulfate:thiol sulfurtransferase | 2 GSH + H2S2O3 <-> H+ + Sulfite + Oxidized glutathione + H2S | cytosol | 2.8.1.3 | 97478_._10_._peg_._2502 | -
glutathione:NADP+ oxidoreductase | NADPH + H+ + Oxidized glutathione -> NADP + 2 GSH | cytosol | 1.6.4.2, 1.8.1.7 | - | -